# Pentose and glucuronate interconversions - Streptococcus pyogenes NZ131 (serotype M49)
KEGG pathway soz00040
Organism: Streptococcus pyogenes NZ131 (serotype M49) (Prokaryotes > Bacteria > Bacilli > Streptococcus)
Derived from the reference map by orthology, which does not show that the pathway is active here.
Class: Metabolism > Carbohydrate metabolism

## Reactions
UDP-glucose <=> UDP-glucuronate. UDP-glucose + H2O + 2 NAD+ <=> UDP-glucuronate + 2 NADH + 2 H+ (R00286, EC 1.1.1.22). Catalysed by UDPglucose 6-dehydrogenase: Spy49_0459, hasB (Spy49_1806).
D-Glucose 1-phosphate => UDP-glucose. UTP + D-Glucose 1-phosphate <=> Diphosphate + UDP-glucose (R00289, EC 2.7.7.9). Catalysed by UTP--glucose-1-phosphate uridylyltransferase: hasC (Spy49_1808), hasC.2 (Spy49_0191c).
3-Dehydro-L-gulonate 6-phosphate => L-Xylulose 5-phosphate. 3-Dehydro-L-gulonate 6-phosphate + H+ <=> L-Xylulose 5-phosphate + CO2 (R07125, EC 4.1.1.85). Catalysed by 3-dehydro-L-gulonate-6-phosphate decarboxylase: Spy49_0156.
D-Ribulose 5-phosphate <=> D-Xylulose 5-phosphate (R01529, EC 5.1.3.1). Catalysed by ribulose-phosphate 3-epimerase: rpe (Spy49_0224).
L-Ribulose 5-phosphate <=> L-Xylulose 5-phosphate (R03244, EC 5.1.3.22). Catalysed by L-ribulose-5-phosphate 3-epimerase: Spy49_0157.
L-Ribulose 5-phosphate <=> D-Xylulose 5-phosphate (R05850, EC 5.1.3.4). Catalysed by L-ribulose-5-phosphate 4-epimerase: araD (Spy49_0158).
